Quorum sensing - Caloramator sp. Dgby_cultured_2
KEGG pathway cald02024
Organism: Caloramator sp. Dgby_cultured_2 (Prokaryotes > Bacteria > Clostridia > Caloramator)
The steps and any description are KEGG's general ones. This genome's genes are matched to them by orthology.
Class: Cellular Processes > Cellular community - prokaryotes

Quorum sensing (QS) is a regulatory system that allows bacteria to share information about cell density and adjust gene expression accordingly. All QS bacteria produce and release chemical signal molecules called autoinducers (AIs) that increase in concentration as a function of cell density. The most commonly studied AIs belong to one of the following three categories: acylated homoserine lactones, also referred to as AI-1, used by Gram-negative bacteria; peptide signals, used by Gram-positive bacteria; and AI-2, used by both Gram-negative and Gram-positive bacteria. QS can be divided into at least 4 steps: production of AIs by the bacterial cell; release of AIs, either actively or passively, into the surrounding environment; recognition of AIs by specific receptors; and leading to changes in gene regulation once they exceed a threshold concentration. The processes controlled by QS include virulence, competence, conjugation, antibiotic production, motility, sporulation, and biofilm formation.

Genes:
hfq (PWK10_06070): RNA chaperone Hfq [K03666]
PWK10_03145: ABC transporter permease subunit [K02053]
PWK10_09325: ABC transporter substrate-binding protein [K01999]
PWK10_03890: branched-chain amino acid ABC transporter permease [K01997]
PWK10_09320: branched-chain amino acid ABC transporter permease [K01997]
PWK10_03885: branched-chain amino acid ABC transporter permease [K01998]
PWK10_09315: branched-chain amino acid ABC transporter permease [K01998]
PWK10_03880: ABC transporter ATP-binding protein [K01995]
PWK10_09310: ABC transporter ATP-binding protein [K01995]
PWK10_03875: ABC transporter ATP-binding protein [K01996]
PWK10_09305: ABC transporter ATP-binding protein [K01996]
PWK10_15455: cyclic nucleotide-binding domain-containing protein [K10914]
PWK10_10915: peptide ABC transporter substrate-binding protein [K15580]
PWK10_11830: peptide ABC transporter substrate-binding protein [K15580]
PWK10_11850: ABC transporter permease [K15581]
PWK10_10515: ABC transporter permease [K15582]
PWK10_11835: dipeptide ABC transporter ATP-binding protein [K10823]
PWK10_04060: ABC transporter substrate-binding protein [K02035]
PWK10_12455: ABC transporter substrate-binding protein [K02035]
PWK10_17890: ABC transporter substrate-binding protein [K02035]
PWK10_12430: ABC transporter permease subunit [K02034]
PWK10_17905: ABC transporter permease [K02034]
PWK10_12425: ABC transporter ATP-binding protein [K02031]
PWK10_12410: ABC transporter ATP-binding protein [K02032]
yidC (PWK10_15335): membrane protein insertase YidC [K03217]
secE (PWK10_01140): preprotein translocase subunit SecE [K03073]
secG (PWK10_04610): preprotein translocase subunit SecG [K03075]
secY (PWK10_01315): preprotein translocase subunit SecY [K03076]
secA (PWK10_13275): preprotein translocase subunit SecA [K03070; EC 7.4.2.8]
ftsY (PWK10_06460): signal recognition particle-docking protein FtsY [K03110]
spo0A (PWK10_08115): sporulation transcription factor Spo0A [K07699]
